A KEGG organism pathway
Organism: Pseudomonas fortuita (Prokaryotes > Bacteria > other Gammaproteobacteria > Pseudomonas) (part 2 of 3)
Genes are placed on KEGG's reference pathway by orthology. The organism may not use every step.

## Reaction sequence 17
(7) meso-2,6-Diaminoheptanedioate <=> L-Lysine. meso-2,6-Diaminoheptanedioate <=> L-Lysine + CO2 (R00451, EC 4.1.1.20). Catalysed by diaminopimelate decarboxylase: lysA (OZ911_07780), lysA (OZ911_27935).

## Reaction sequence 18 (genes listed for only part of it)
(1) D-Glucose 1-phosphate <=> ADP-glucose. Reaction R00948. No gene is listed for this step.
(2) ADP-glucose <=> Amylose. ADP-glucose + Amylose <=> ADP + Amylose (R02421, EC 2.4.1.21). Catalysed by starch synthase: glgA (OZ911_19330).
(3) Amylose <=> Starch (R02110, EC 2.4.1.18). Catalysed by 1,4-alpha-glucan branching enzyme: glgB (OZ911_19370).
(4) Starch <=> Maltodextrin. Starch + n H2O <=> (n+1) Maltodextrin (R11261, EC 3.2.1.68). Catalysed by isoamylase: glgX (OZ911_19355).
(5) Maltodextrin <=> 1-alpha-D-[(1->4)-alpha-D-Glucosyl](n-1)-alpha-D-glucopyranoside (R01824, EC 5.4.99.15). Catalysed by (1->4)-alpha-D-glucan 1-alpha-D-glucosylmutase: OZ911_19345.
(6) 1-alpha-D-[(1->4)-alpha-D-Glucosyl](n-1)-alpha-D-glucopyranoside <=> alpha,alpha-Trehalose. 1-alpha-D-[(1->4)-alpha-D-Glucosyl](n-1)-alpha-D-glucopyranoside + H2O <=> alpha,alpha-Trehalose + Maltodextrin (R11256, EC 3.2.1.141). Catalysed by maltooligosyltrehalose trehalohydrolase: treZ (OZ911_19335).

## Reaction sequence 19 (genes listed for only part of it)
(1) Ammonia <=> L-Glutamine. ATP + L-Glutamate + Ammonia <=> ADP + Orthophosphate + L-Glutamine (R00253, EC 6.3.1.2). Catalysed by glutamine synthetase: OZ911_09060, OZ911_15010, glnT (OZ911_16860), OZ911_21030, OZ911_21505, glnA (OZ911_26890), OZ911_27695, OZ911_27700, OZ911_28260.
(2) L-Glutamine <=> Carbamoyl phosphate. 2 ATP + L-Glutamine + HCO3- + H2O <=> 2 ADP + Orthophosphate + L-Glutamate + Carbamoyl phosphate (R00575, EC 6.3.5.5). Catalysed by carbamoyl-phosphate synthase large subunit: carB (OZ911_24850); carbamoyl-phosphate synthase small subunit: carA (OZ911_24855).
(3) Carbamoyl phosphate <=> L-Citrulline. Carbamoyl phosphate + L-Ornithine <=> Orthophosphate + L-Citrulline (R01398, EC 2.1.3.3). Catalysed by ornithine carbamoyltransferase: OZ911_04905, argF (OZ911_22765).
(4) L-Citrulline <=> N-(L-Arginino)succinate. ATP + L-Citrulline + L-Aspartate <=> AMP + Diphosphate + N-(L-Arginino)succinate (R01954, EC 6.3.4.5). Catalysed by argininosuccinate synthase: OZ911_22720.
(5) N-(L-Arginino)succinate <=> L-Arginine. N-(L-Arginino)succinate <=> Fumarate + L-Arginine (R01086, EC 4.3.2.1). Catalysed by argininosuccinate lyase: argH (OZ911_00970).
(6) L-Arginine <=> CO2 + Ammonia. Reaction R13308. No gene is listed for this step.

## Reaction sequence 20 (genes listed for only part of it)
(1) L-Valine <=> 3-Methyl-2-oxobutanoic acid. Reaction R01214 (OZ911_15735), as in step 5 of reaction sequence 1.
(2) 3-Methyl-2-oxobutanoic acid <=> 2-Dehydropantoate. 5,10-Methylenetetrahydrofolate + 3-Methyl-2-oxobutanoic acid + H2O <=> Tetrahydrofolate + 2-Dehydropantoate (R01226, EC 2.1.2.11). Catalysed by 3-methyl-2-oxobutanoate hydroxymethyltransferase: panB (OZ911_09245), panB (OZ911_24715).
(3) 2-Dehydropantoate <=> (R)-Pantoate. (R)-Pantoate + NADP+ <=> 2-Dehydropantoate + NADPH + H+ (R02472, EC 1.1.1.169). Catalysed by 2-dehydropantoate 2-reductase: OZ911_09795, OZ911_10745, OZ911_23610.
(4) New starting compound: L-Aspartate <=> beta-Alanine. Reaction R00489. No gene is listed for this step.
(5) (R)-Pantoate + beta-Alanine <=> Pantothenate. ATP + (R)-Pantoate + beta-Alanine <=> AMP + Diphosphate + Pantothenate (R02473, EC 6.3.2.1). Catalysed by pantoate--beta-alanine ligase: panC (OZ911_24720).

## Reaction sequence 21
(1) Dimethylallyl diphosphate + Isopentenyl diphosphate <=> Geranyl diphosphate. Dimethylallyl diphosphate + Isopentenyl diphosphate <=> Diphosphate + Geranyl diphosphate (R01658, EC 2.5.1.1). Catalysed by geranylgeranyl diphosphate synthase, type II: ispA (OZ911_02865).
(2) Geranyl diphosphate + Isopentenyl diphosphate <=> trans,trans-Farnesyl diphosphate. Geranyl diphosphate + Isopentenyl diphosphate <=> Diphosphate + trans,trans-Farnesyl diphosphate (R02003, EC 2.5.1.10). Catalysed by geranylgeranyl diphosphate synthase, type II: ispA.
(3) trans,trans-Farnesyl diphosphate + Isopentenyl diphosphate <=> Geranylgeranyl diphosphate. trans,trans-Farnesyl diphosphate + Isopentenyl diphosphate <=> Diphosphate + Geranylgeranyl diphosphate (R02061, EC 2.5.1.29). Catalysed by geranylgeranyl diphosphate synthase, type II: ispA.

## Reaction sequence 22 (genes listed for only part of it)
(1) Lycopene <=> gamma-Carotene. Reaction R05341. No gene is listed for this step.
(2) gamma-Carotene <=> beta-Carotene. Reaction R03824. No gene is listed for this step.
(3) beta-Carotene <=> beta-Cryptoxanthin. beta-Carotene + 2 Reduced ferredoxin + H+ + Oxygen <=> beta-Cryptoxanthin + 2 Oxidized ferredoxin + H2O (R07558, EC 1.14.15.24). Catalysed by beta-carotene 3-hydroxylase: OZ911_14710.
(4) beta-Cryptoxanthin <=> Zeaxanthin. beta-Cryptoxanthin + 2 Reduced ferredoxin + H+ + Oxygen <=> Zeaxanthin + 2 Oxidized ferredoxin + H2O (R07559, EC 1.14.15.24). Catalysed by beta-carotene 3-hydroxylase: OZ911_14710.

## Further reactions
- 3-Oxo-OPC8-CoA <=> OPC6-CoA. OPC6-CoA + Acetyl-CoA <=> CoA + 3-Oxo-OPC8-CoA (R07891, EC 2.3.1.16). Catalysed by acetyl-CoA acyltransferase: fadA (OZ911_08075), OZ911_09445, OZ911_14285, OZ911_14305.
- 3-Oxo-OPC6-CoA <=> OPC4-CoA. OPC4-CoA + Acetyl-CoA <=> CoA + 3-Oxo-OPC6-CoA (R07895, EC 2.3.1.16). Catalysed by acetyl-CoA acyltransferase: fadA, OZ911_09445, OZ911_14285, OZ911_14305.
- 3-Oxo-OPC4-CoA <=> (+)-7-Isojasmonic acid CoA. (+)-7-Isojasmonic acid CoA + Acetyl-CoA <=> CoA + 3-Oxo-OPC4-CoA (R07899, EC 2.3.1.16). Catalysed by acetyl-CoA acyltransferase: fadA, OZ911_09445, OZ911_14285, OZ911_14305.
- Acetyl-CoA <=> Acetoacetyl-CoA. 2 Acetyl-CoA <=> CoA + Acetoacetyl-CoA (R00238, EC 2.3.1.16, 2.3.1.9). Catalysed by acetyl-CoA C-acetyltransferase: OZ911_03135, OZ911_09285, OZ911_17315, OZ911_17715, OZ911_24340; acetyl-CoA acyltransferase: fadA, OZ911_09445, OZ911_14285, OZ911_14305.
- trans-Anhydromevalonate 5-phosphate <=> Isopentenyl phosphate. trans-Anhydromevalonate 5-phosphate <=> Isopentenyl phosphate + CO2 (R12895, EC 4.1.1.126). Catalysed by flavin prenyltransferase: ubiX.
- 2-Phosphoglycolate <=> Glycolate. 2-Phosphoglycolate + H2O <=> Glycolate + Orthophosphate (R01334, EC 3.1.3.18). Catalysed by phosphoglycolate phosphatase: OZ911_00445, OZ911_02270, OZ911_07220, OZ911_20870.
- Glycolate + Oxygen <=> Glyoxylate + Hydrogen peroxide (R00475, EC 1.1.3.15). Catalysed by glycolate dehydrogenase FAD-linked subunit: glcD (OZ911_16545), glcD (OZ911_17265); glycolate dehydrogenase FAD-binding subunit: glcE (OZ911_16550), glcE (OZ911_17270); glycolate dehydrogenase iron-sulfur subunit: glcF (OZ911_16555), glcF (OZ911_17275).
- Hydrogen peroxide <=> Oxygen. 2 Hydrogen peroxide <=> Oxygen + 2 H2O (R00009, EC 1.11.1.6). Catalysed by catalase: katE (OZ911_00580), OZ911_02625, OZ911_13080.
- Glycine <=> L-Serine. 5,10-Methylenetetrahydrofolate + Glycine + H2O <=> Tetrahydrofolate + L-Serine (R00945, EC 2.1.2.1). Catalysed by glycine hydroxymethyltransferase: OZ911_01720, glyA (OZ911_03505), glyA (OZ911_11440).
- Hydroxypyruvate <=> D-Glycerate. D-Glycerate + NAD+ <=> Hydroxypyruvate + NADH + H+ (R01388, EC 1.1.1.29, 1.1.1.81). Catalysed by glycerate dehydrogenase: OZ911_03935; glyoxylate/hydroxypyruvate/2-ketogluconate reductase: OZ911_24060.
- Hydroxypyruvate <=> D-Glycerate. D-Glycerate + NADP+ <=> Hydroxypyruvate + NADPH + H+ (R01392, EC 1.1.1.79, 1.1.1.81). Catalysed by glyoxylate/hydroxypyruvate/2-ketogluconate reductase: OZ911_24060.
- Glycine <=> Ammonia. Glycine + Tetrahydrofolate + NAD+ <=> 5,10-Methylenetetrahydrofolate + Ammonia + CO2 + NADH + H+ (R01221, EC 1.4.1.27). Catalysed by glycine cleavage system P protein (glycine dehydrogenase): gcvP (OZ911_04865), gcvP (OZ911_11435), gcvP (OZ911_27740); dihydrolipoyl dehydrogenase: lpdA (OZ911_19970), lpdA (OZ911_21055), lpdA (OZ911_28600); glycine cleavage system T protein (aminomethyltransferase): gcvT (OZ911_04855), gcvT (OZ911_27750); glycine cleavage system H protein: gcvH (OZ911_04870), gcvH (OZ911_11430), gcvH (OZ911_27745).
- Demethylmenaquinol <=> Menaquinol. Demethylmenaquinol + S-Adenosyl-L-methionine <=> Menaquinol + S-Adenosyl-L-homocysteine (R09736, EC 2.1.1.163). Catalysed by demethylmenaquinone methyltransferase / 2-methoxy-6-polyprenyl-1,4-benzoquinol methylase: ubiE.
- D-Fructose 6-phosphate <=> D-Mannose 6-phosphate. D-Mannose 6-phosphate <=> D-Fructose 6-phosphate (R00772, EC 5.3.1.8). Catalysed by mannose-1-phosphate guanylyltransferase / mannose-6-phosphate isomerase: OZ911_06470, OZ911_23995.
- D-Mannose 6-phosphate <=> D-Mannose 1-phosphate (R01818, EC 5.4.2.8). Catalysed by phosphomannomutase / phosphoglucomutase: OZ911_06475.
- D-Mannose 1-phosphate <=> GDP-mannose. GTP + D-Mannose 1-phosphate <=> Diphosphate + GDP-mannose (R00885, EC 2.7.7.13). Catalysed by mannose-1-phosphate guanylyltransferase / mannose-6-phosphate isomerase: OZ911_06470, OZ911_23995.
- Anthraniloyl-CoA <=> 2-Methylquinolin-4-ol. Anthraniloyl-CoA + 2 Malonyl-CoA <=> 2-Methylquinolin-4-ol + 3 CO2 + 3 CoA (R12049, EC 2.3.1.-). Catalysed by acyl carrier protein: acpP (OZ911_07260).
- Indoleglycerol phosphate <=> Indole. Indoleglycerol phosphate <=> Indole + D-Glyceraldehyde 3-phosphate (R02340, EC 4.2.1.20). Catalysed by tryptophan synthase alpha chain: trpA; tryptophan synthase beta chain: trpB.
- L-Methionine <=> S-Adenosyl-L-methionine. Orthophosphate + Diphosphate + S-Adenosyl-L-methionine <=> ATP + L-Methionine + H2O (R00177, EC 2.5.1.6). Catalysed by S-adenosylmethionine synthetase: metK (OZ911_26490).
- L-4-Hydroxyphenylglycine + L-Arginine + L-Serine <=> Nocardicin G. 5 ATP + 3 L-4-Hydroxyphenylglycine + L-Arginine + L-Serine + H2O <=> 5 AMP + 5 Diphosphate + Nocardicin G + L-4-Hydroxyphenylglycyl-L-arginine (R10880). Catalysed by MbtH protein: OZ911_17525.
- L-Tryptophan <=> Tryptamine. L-Tryptophan <=> Tryptamine + CO2 (R00685, EC 4.1.1.105, 4.1.1.28). Catalysed by aromatic-L-amino-acid/L-tryptophan decarboxylase: OZ911_10430.
- N6-Hydroxy-L-lysine <=> N6-Acetyl-N6-hydroxy-L-lysine. Acetyl-CoA + N6-Hydroxy-L-lysine <=> CoA + N6-Acetyl-N6-hydroxy-L-lysine (R03168, EC 2.3.1.102). Catalysed by acetyl CoA:N6-hydroxylysine acetyl transferase: OZ911_20235.
- alpha-Carotene <=> Zeinoxanthin. alpha-Carotene + 2 Reduced ferredoxin + H+ + Oxygen <=> Zeinoxanthin + 2 Oxidized ferredoxin + H2O (R07530, EC 1.14.15.24). Catalysed by beta-carotene 3-hydroxylase: OZ911_14710.
- Canthaxanthin <=> Phoenicoxanthin. Canthaxanthin + 2 Reduced ferredoxin + H+ + Oxygen <=> Phoenicoxanthin + 2 Oxidized ferredoxin + H2O (R07568, EC 1.14.15.24). Catalysed by beta-carotene 3-hydroxylase: OZ911_14710.
- Phoenicoxanthin <=> Astaxanthin. Phoenicoxanthin + 2 Reduced ferredoxin + H+ + Oxygen <=> Astaxanthin + 2 Oxidized ferredoxin + H2O (R07572, EC 1.14.15.24). Catalysed by beta-carotene 3-hydroxylase: OZ911_14710.
- L-Arogenate <=> L-Phenylalanine. L-Arogenate <=> L-Phenylalanine + H2O + CO2 (R00691, EC 4.2.1.51). Catalysed by chorismate mutase / prephenate dehydratase: pheA.
- 3-Dehydroshikimate <=> 3,4-Dihydroxybenzoate. 3-Dehydroshikimate <=> 3,4-Dihydroxybenzoate + H2O (R01627, EC 4.2.1.118). Catalysed by 3-dehydroshikimate dehydratase: OZ911_21580; 3-dehydroshikimate dehydratase: OZ911_10440.
- L-Glutamate + L-Cysteine => gamma-L-Glutamyl-L-cysteine. ATP + L-Glutamate + L-Cysteine <=> ADP + Orthophosphate + gamma-L-Glutamyl-L-cysteine (R00894, EC 6.3.2.2). Catalysed by glutamate---cysteine ligase: gshA (OZ911_01305).
- trans,trans-Farnesyl diphosphate <=> di-trans,poly-cis-Undecaprenyl diphosphate. trans,trans-Farnesyl diphosphate + 8 Isopentenyl diphosphate <=> di-trans,poly-cis-Undecaprenyl diphosphate + 8 Diphosphate (R06447, EC 2.5.1.31). Catalysed by undecaprenyl diphosphate synthase: uppS (OZ911_05610).
- trans,trans-Farnesyl diphosphate <=> all-trans-Octaprenyl diphosphate. trans,trans-Farnesyl diphosphate + 5 Isopentenyl diphosphate <=> all-trans-Octaprenyl diphosphate + 5 Diphosphate (R09248, EC 2.5.1.90). Catalysed by octaprenyl-diphosphate synthase: OZ911_03585.
- Acyl-carrier protein + Malonyl-CoA <=> Malonyl-[acyl-carrier protein]. Malonyl-CoA + Acyl-carrier protein <=> CoA + Malonyl-[acyl-carrier protein] (R01626, EC 2.3.1.39). Catalysed by [acyl-carrier-protein] S-malonyltransferase: fabD (OZ911_07250).
- Acetyl-CoA <=> Malonyl-CoA. ATP + Acetyl-CoA + HCO3- <=> ADP + Orthophosphate + Malonyl-CoA (R00742, EC 6.4.1.2). Catalysed by acetyl-CoA carboxylase, biotin carboxylase subunit: accC (OZ911_03010); acetyl-CoA carboxylase carboxyl transferase subunit alpha: accA (OZ911_05670); acetyl-CoA carboxylase carboxyl transferase subunit beta: accD (OZ911_07460); acetyl-CoA carboxylase biotin carboxyl carrier protein: accB (OZ911_03015).
- Acetaldehyde <=> Acetate. Acetaldehyde + NAD+ + H2O <=> Acetate + NADH + H+ (R00710, EC 1.2.1.3). Catalysed by aldehyde dehydrogenase (NAD+): OZ911_17030.
- Acetate <=> Acetyl-CoA. ATP + Acetate + CoA <=> AMP + Diphosphate + Acetyl-CoA (R00235, EC 6.2.1.1). Catalysed by acetyl-CoA synthetase: OZ911_09275, acs (OZ911_21200), acs (OZ911_24730).
- Propanoyl-CoA + Acetyl-CoA <=> 2-Methylacetoacetyl-CoA. Propanoyl-CoA + Acetyl-CoA <=> CoA + 2-Methylacetoacetyl-CoA (R00927, EC 2.3.1.16). Catalysed by acetyl-CoA acyltransferase: fadA, OZ911_09445, OZ911_14285, OZ911_14305.
- cis-beta-D-Glucosyl-2-hydroxycinnamate <=> cis-2-Hydroxycinnamate. cis-beta-D-Glucosyl-2-hydroxycinnamate + H2O <=> cis-2-Hydroxycinnamate + D-Glucose (R04998, EC 3.2.1.21). Catalysed by beta-glucosidase: bglX (OZ911_23140).
- Acetaldehyde <=> Acetate. Acetaldehyde + NADP+ + H2O <=> Acetate + NADPH + H+ (R00711, EC 1.2.1.-). Catalysed by aldehyde dehydrogenase: OZ911_02950, OZ911_11295.
- Malonyl-CoA <=> Dodecanoyl-[acyl-carrier protein]. Malonyl-CoA + Acetyl-CoA <=> Dodecanoyl-[acyl-carrier protein] (R11671). Catalysed by 3-oxoacyl-[acyl-carrier protein] reductase: OZ911_03130, OZ911_06845, fabG (OZ911_07255), OZ911_14200, OZ911_17640; [acyl-carrier-protein] S-malonyltransferase: fabD.
- 4-Hydroxybenzoyl-CoA <=> 4-Hydroxybenzoate. 4-Hydroxybenzoyl-CoA + H2O <=> 4-Hydroxybenzoate + CoA (R01301, EC 3.1.2.23). Catalysed by 4-hydroxybenzoyl-CoA thioesterase: ybgC (OZ911_22050).
- L-Aspartate <=> Oxaloacetate. L-Aspartate + 2-Oxoglutarate <=> Oxaloacetate + L-Glutamate (R00355, EC 2.6.1.1). Catalysed by aspartate aminotransferase: OZ911_17190.
- Oxaloacetate <=> Phosphoenolpyruvate. ATP + Oxaloacetate <=> ADP + Phosphoenolpyruvate + CO2 (R00341, EC 4.1.1.49). Catalysed by phosphoenolpyruvate carboxykinase (ATP): OZ911_01355.
- Pyruvate <=> Phosphoenolpyruvate. ATP + Pyruvate + H2O <=> AMP + Phosphoenolpyruvate + Orthophosphate (R00199, EC 2.7.9.2). Catalysed by pyruvate, water dikinase: ppsA (OZ911_07805).
- Pyruvate <=> Phosphoenolpyruvate. ATP + Pyruvate <=> ADP + Phosphoenolpyruvate (R00200, EC 2.7.1.40). Catalysed by pyruvate kinase: pyk (OZ911_16535), pyk (OZ911_20510), pyk (OZ911_23360).
- Pyruvate <=> Acetyl-CoA. Pyruvate + CoA + NAD+ <=> Acetyl-CoA + CO2 + NADH + H+ (R00209, EC 1.2.1.104). Catalysed by pyruvate dehydrogenase E1 component: aceE (OZ911_01815), aceE (OZ911_14445); dihydrolipoyl dehydrogenase: lpdA; pyruvate dehydrogenase E2 component (dihydrolipoyllysine-residue acetyltransferase): aceF (OZ911_01810), OZ911_02985.
- 4-Coumarate <=> 4-Hydroxystyrene. 4-Coumarate <=> 4-Hydroxystyrene + CO2 (R02952, EC 4.1.1.102). Catalysed by flavin prenyltransferase: ubiX.
- Feruloyl-CoA <=> 4-Hydroxy-3-methoxyphenyl-beta-hydroxypropanoyl-CoA. Feruloyl-CoA + H2O <=> 4-Hydroxy-3-methoxyphenyl-beta-hydroxypropanoyl-CoA (R05772, EC 4.1.2.61). Catalysed by feruloyl-CoA hydratase/lyase: OZ911_17730.
- 4-Hydroxy-3-methoxyphenyl-beta-hydroxypropanoyl-CoA <=> 4-Hydroxy-3-methoxy-benzaldehyde. 4-Hydroxy-3-methoxyphenyl-beta-hydroxypropanoyl-CoA <=> 4-Hydroxy-3-methoxy-benzaldehyde + Acetyl-CoA (R05773, EC 4.1.2.61). Catalysed by feruloyl-CoA hydratase/lyase: OZ911_17730.
- Sinapyl alcohol <=> Syringyl lignin (R03919, EC 1.11.1.21). Catalysed by catalase-peroxidase: katG (OZ911_16920).
- 3,4-Dihydroxy-L-phenylalanine <=> Dopamine. 3,4-Dihydroxy-L-phenylalanine <=> Dopamine + CO2 (R02080, EC 4.1.1.28). Catalysed by aromatic-L-amino-acid/L-tryptophan decarboxylase: OZ911_10430.
- Dopamine <=> 3,4-Dihydroxyphenylacetaldehyde. Dopamine + H2O + Oxygen <=> 3,4-Dihydroxyphenylacetaldehyde + Ammonia + Hydrogen peroxide (R04300, EC 1.4.3.4). Catalysed by monoamine oxidase: OZ911_17745, OZ911_26570.
- L-Tyrosine <=> 3-(4-Hydroxyphenyl)pyruvate. L-Tyrosine + 2-Oxoglutarate <=> 3-(4-Hydroxyphenyl)pyruvate + L-Glutamate (R00734, EC 2.6.1.1, 2.6.1.57, 2.6.1.9). Catalysed by aspartate aminotransferase: OZ911_17190; histidinol-phosphate aminotransferase: hisC, OZ911_20120; aromatic-amino-acid transaminase: OZ911_07325, OZ911_16125.
- L-Tyrosine <=> Tyramine. L-Tyrosine <=> Tyramine + CO2 (R00736, EC 4.1.1.28). Catalysed by aromatic-L-amino-acid/L-tryptophan decarboxylase: OZ911_10430.
- Coniferyl alcohol <=> Guaiacyl lignin (R02596, EC 1.11.1.21). Catalysed by catalase-peroxidase: katG.
- 4-Coumaryl alcohol <=> p-Hydroxyphenyl lignin (R04007, EC 1.11.1.21). Catalysed by catalase-peroxidase: katG.
- Dimethylallyl diphosphate <=> tRNA containing 6-isopentenyladenosine. Dimethylallyl diphosphate + tRNA adenine <=> Diphosphate + tRNA containing 6-isopentenyladenosine (R01122, EC 2.5.1.75). Catalysed by tRNA dimethylallyltransferase: miaA (OZ911_26130).
- Dimethylallyl diphosphate <=> 1-Hydroxy-2-methyl-2-butenyl 4-diphosphate. Dimethylallyl diphosphate + 2 Oxidized ferredoxin + H2O <=> 1-Hydroxy-2-methyl-2-butenyl 4-diphosphate + 2 Reduced ferredoxin + 2 H+ (R08210, EC 1.17.7.4). Catalysed by 4-hydroxy-3-methylbut-2-en-1-yl diphosphate reductase: ispH.
- Menaquinone <=> Menaquinol. Menaquinone + H+ + NADH <=> Menaquinol + NAD+ (R02964, EC 1.6.5.2). Catalysed by NAD(P)H dehydrogenase (quinone): OZ911_10305, OZ911_17025; NAD(P)H dehydrogenase (quinone): wrbA (OZ911_05845).
- 2,3-Dihydroxybenzoate <=> Enterochelin. 6 ATP + 3 2,3-Dihydroxybenzoate + 3 L-Serine <=> Enterochelin + 6 AMP + 6 Diphosphate (R07644, EC 6.3.2.14). Catalysed by enterobactin synthetase component D / holo-[acyl-carrier protein] synthase: OZ911_22230.
- Isochorismate <=> Salicylate. Isochorismate <=> Salicylate + Pyruvate (R06602, EC 4.2.99.21). Catalysed by isochorismate pyruvate lyase: OZ911_08910.
- Phylloquinol <=> Phylloquinone. Phylloquinone + NADH + H+ <=> Phylloquinol + NAD+ (R03816, EC 1.6.5.2). Catalysed by NAD(P)H dehydrogenase (quinone): OZ911_10305, OZ911_17025; NAD(P)H dehydrogenase (quinone): wrbA.
- L-Valine <=> 3-Methyl-2-oxobutanoic acid. L-Valine + Pyruvate <=> 3-Methyl-2-oxobutanoic acid + L-Alanine (R01215, EC 2.6.1.66). Catalysed by alanine-synthesizing transaminase: OZ911_06935.
- L-Valine <=> 3-Methyl-2-oxobutanoic acid. L-Valine + H2O + NAD+ <=> 3-Methyl-2-oxobutanoic acid + Ammonia + NADH + H+ (R01434, EC 1.4.1.9). Catalysed by leucine dehydrogenase: OZ911_24200.
- L-Isoleucine <=> (S)-3-Methyl-2-oxopentanoic acid. L-Isoleucine + NAD+ + H2O <=> (S)-3-Methyl-2-oxopentanoic acid + Ammonia + NADH + H+ (R02196, EC 1.4.1.9). Catalysed by leucine dehydrogenase: OZ911_24200.
- 2-Oxoglutarate <=> Succinyl-CoA. 2-Oxoglutarate + CoA + NAD+ <=> Succinyl-CoA + CO2 + NADH + H+ (R08549, EC 1.2.1.105). Catalysed by 2-oxoglutarate dehydrogenase E1 component: OZ911_19980; dihydrolipoyl dehydrogenase: lpdA; 2-oxoglutarate dehydrogenase E2 component (dihydrolipoamide succinyltransferase): odhB (OZ911_19975).
- L-Glutamate <=> 2-Oxoglutarate. 2 L-Glutamate + NADP+ <=> L-Glutamine + 2-Oxoglutarate + NADPH + H+ (R00114, EC 1.4.1.13). Catalysed by glutamate synthase (NADPH) large chain: gltB (OZ911_27025); glutamate synthase (NADPH) small chain: OZ911_27020.
- L-Glutamate <=> L-Glutamyl 5-phosphate. ATP + L-Glutamate <=> ADP + L-Glutamyl 5-phosphate (R00239, EC 2.7.2.11). Catalysed by glutamate 5-kinase: proB (OZ911_03605).
- L-Glutamate <=> N-Acetyl-L-glutamate. Acetyl-CoA + L-Glutamate <=> CoA + N-Acetyl-L-glutamate (R00259, EC 2.3.1.1). Catalysed by glutamate N-acetyltransferase / amino-acid N-acetyltransferase: argJ (OZ911_23635); amino-acid N-acetyltransferase: argA (OZ911_27705).
- N-Acetyl-L-glutamate <=> N-Acetyl-L-glutamate 5-phosphate. ATP + N-Acetyl-L-glutamate <=> ADP + N-Acetyl-L-glutamate 5-phosphate (R02649, EC 2.7.2.8). Catalysed by acetylglutamate kinase: argB (OZ911_28220).
- Uroporphyrinogen I <=> Coproporphyrinogen I. Uroporphyrinogen I <=> Coproporphyrinogen I + 4 CO2 (R04972, EC 4.1.1.37). Catalysed by uroporphyrinogen decarboxylase: hemE.
- Protoporphyrin <=> Magnesium protoporphyrin. ATP + Protoporphyrin + Magnesium cation + H2O <=> ADP + Orthophosphate + Magnesium protoporphyrin + 2 H+ (R03877, EC 6.6.1.1). Catalysed by magnesium chelatase subunit I: OZ911_15705.
- Heme <=> Heme O. Heme + H2O + trans,trans-Farnesyl diphosphate <=> Heme O + Diphosphate (R07411, EC 2.5.1.141). Catalysed by heme o synthase: cyoE (OZ911_00525), cyoE (OZ911_04180).
- Heme O <=> Heme A. Heme O + H2O + 2 Acceptor <=> Heme A + 2 Reduced acceptor (R07412, EC 1.17.99.9). Catalysed by heme a synthase: OZ911_00520.
- Heme <=> Biliverdin-IX-delta. Heme + 3 Reduced acceptor + 3 Oxygen <=> Biliverdin-IX-delta + CO + Fe2+ + 3 Acceptor + 3 H2O (R11816, EC 1.14.99.58). Catalysed by heme oxygenase (biliverdin-IX-beta and delta-forming): OZ911_04935, OZ911_10730; heme oxygenase (biliverdin-IX-beta and delta-forming): OZ911_23575.
- 3-Phospho-D-glycerate <=> 3-Phospho-D-glyceroyl phosphate. ATP + 3-Phospho-D-glycerate <=> ADP + 3-Phospho-D-glyceroyl phosphate (R01512, EC 2.7.2.3). Catalysed by phosphoglycerate kinase: OZ911_26470.
- 3-Phospho-D-glycerate <=> 3-Phosphonooxypyruvate. 3-Phospho-D-glycerate + NAD+ <=> 3-Phosphonooxypyruvate + NADH + H+ (R01513, EC 1.1.1.95). Catalysed by D-3-phosphoglycerate dehydrogenase / 2-oxoglutarate reductase: OZ911_17675, serA (OZ911_27520).
- L-Serine <=> Pyruvate. L-Serine <=> Pyruvate + Ammonia (R00220, EC 4.3.1.17, 4.3.1.19). Catalysed by L-serine dehydratase: OZ911_01600, OZ911_04860, OZ911_15030; threonine dehydratase: OZ911_14785, ilvA (OZ911_15360), ilvA (OZ911_27490); L-serine/L-threonine ammonia-lyase: OZ911_13345.
- L-Serine <=> O-Phospho-L-serine. O-Phospho-L-serine + H2O <=> L-Serine + Orthophosphate (R00582, EC 3.1.3.3). Catalysed by phosphoserine phosphatase: serB (OZ911_26200).
- O-Phospho-L-serine <=> 3-Phosphonooxypyruvate. O-Phospho-L-serine + 2-Oxoglutarate <=> 3-Phosphonooxypyruvate + L-Glutamate (R04173, EC 2.6.1.52). Catalysed by phosphoserine aminotransferase: serC (OZ911_06425).
- L-Cystathionine <=> L-Cysteine. L-Cystathionine + H2O <=> L-Cysteine + Ammonia + 2-Oxobutanoate (R01001, EC 4.4.1.1). Catalysed by cystathionine gamma-lyase: OZ911_21750.
- L-Homocysteine <=> L-Methionine. 5-Methyltetrahydrofolate + L-Homocysteine <=> Tetrahydrofolate + L-Methionine (R00946, EC 2.1.1.13). Catalysed by 5-methyltetrahydrofolate--homocysteine methyltransferase: metH (OZ911_10050).
- 2-(2'-Methylthio)ethylmalic acid <=> 3-(2'-Methylthio)ethylmalic acid (R08620, EC 4.2.1.170). Catalysed by 3-isopropylmalate/(R)-2-methylmalate dehydratase large subunit: leuC.
- 2-Oxo-5-methylthiopentanoic acid <=> Homomethionine. 2-Oxo-5-methylthiopentanoic acid + L-Amino acid <=> Homomethionine + 2-Oxo acid (R08622, EC 2.6.1.-). Catalysed by branched-chain amino acid aminotransferase: OZ911_15735.
- L-Homocysteine <=> L-Methionine. 5-Methyltetrahydropteroyltri-L-glutamate + L-Homocysteine <=> Tetrahydropteroyltri-L-glutamate + L-Methionine (R04405, EC 2.1.1.14). Catalysed by 5-methyltetrahydropteroyltriglutamate--homocysteine methyltransferase: OZ911_11620.
- D-Glycerate <=> 2-Phospho-D-glycerate. D-Glycerate + ATP <=> 2-Phospho-D-glycerate + ADP (R08572, EC 2.7.1.165). Catalysed by glycerate 2-kinase: OZ911_14855; glycerate 2-kinase: OZ911_16530, OZ911_20505.
- 2-Phospho-D-glycerate <=> Phosphoenolpyruvate. 2-Phospho-D-glycerate <=> Phosphoenolpyruvate + H2O (R00658, EC 4.2.1.11). Catalysed by enolase 1/2/3: eno (OZ911_05690).
- 2-Phospho-D-glycerate <=> 3-Phospho-D-glycerate (R01518, EC 5.4.2.12). Catalysed by 2,3-bisphosphoglycerate-independent phosphoglycerate mutase: gpmI (OZ911_26930).
- Ammonia <=> Carbamoyl phosphate. ATP + Ammonia + HCO3- <=> ADP + Carbamoyl phosphate + H2O (R00150, EC 2.7.2.2). Catalysed by carbamate kinase: arcC (OZ911_04900).
- Ammonia <=> L-Glutamine. L-Glutamine + H2O <=> L-Glutamate + Ammonia (R00256, EC 3.5.1.2, 3.5.1.38, 6.3.5.5). Catalysed by glutaminase: glsB (OZ911_17815); carbamoyl-phosphate synthase large subunit: carB; carbamoyl-phosphate synthase small subunit: carA; glutamin-(asparagin-)ase: OZ911_18460.
- L-Proline <=> (S)-1-Pyrroline-5-carboxylate. L-Proline + NAD+ <=> (S)-1-Pyrroline-5-carboxylate + NADH + H+ (R01248, EC 1.5.1.2). Catalysed by pyrroline-5-carboxylate reductase: OZ911_17250, proC (OZ911_27125).
- L-Proline <=> (S)-1-Pyrroline-5-carboxylate. L-Proline + NADP+ <=> (S)-1-Pyrroline-5-carboxylate + NADPH + H+ (R01251, EC 1.5.1.2). Catalysed by pyrroline-5-carboxylate reductase: OZ911_17250, proC.
- L-Proline <=> (S)-1-Pyrroline-5-carboxylate. L-Proline + Quinone <=> (S)-1-Pyrroline-5-carboxylate + Hydroquinone (R01253, EC 1.5.5.2). Catalysed by RHH-type transcriptional regulator, proline utilization regulon repressor / proline dehydrogenase / delta 1-pyrroline-5-carboxylate dehydrogenase: putA (OZ911_26380).
- ATP + Glycerol <=> ADP + sn-Glycerol 3-phosphate (R00847, EC 2.7.1.30). Catalysed by glycerol kinase: glpK (OZ911_22785).
- Links D-Glyceraldehyde and D-Glycerate. D-Glyceraldehyde + NAD+ + H2O <=> D-Glycerate + NADH + H+ (R01752, EC 1.2.1.3). Catalysed by aldehyde dehydrogenase (NAD+): OZ911_17030.
- Links Triacylglycerol and 1,2-Diacyl-sn-glycerol. Triacylglycerol + H2O <=> 1,2-Diacyl-sn-glycerol + Fatty acid (R02250, EC 3.1.1.3). Catalysed by triacylglycerol lipase: OZ911_25940.
- CDP-diacylglycerol <=> Phosphatidylserine. CDP-diacylglycerol + L-Serine <=> CMP + Phosphatidylserine (R01800, EC 2.7.8.8). Catalysed by CDP-diacylglycerol---serine O-phosphatidyltransferase: pssA (OZ911_16900); CDP-diacylglycerol---serine O-phosphatidyltransferase: pssA (OZ911_24600).
- Phosphatidylserine <=> Phosphatidylethanolamine. Phosphatidylserine <=> Phosphatidylethanolamine + CO2 (R02055, EC 4.1.1.65). Catalysed by phosphatidylserine decarboxylase: asd (OZ911_26195).
- Phosphatidate <=> CDP-diacylglycerol. CTP + Phosphatidate <=> Diphosphate + CDP-diacylglycerol (R01799, EC 2.7.7.41). Catalysed by phosphatidate cytidylyltransferase: OZ911_05615, OZ911_24510.
- Phosphatidate <=> 1-Acyl-sn-glycerol 3-phosphate. Phosphatidate + CoA <=> 1-Acyl-sn-glycerol 3-phosphate + Acyl-CoA (R02241, EC 2.3.1.51). Catalysed by 1-acyl-sn-glycerol-3-phosphate acyltransferase: OZ911_00260, OZ911_06810.
- 1,2-Diacyl-sn-glycerol <=> Phosphatidate. ATP + 1,2-Diacyl-sn-glycerol <=> ADP + Phosphatidate (R02240, EC 2.7.1.107). Catalysed by diacylglycerol kinase (ATP): OZ911_05805.
- ADP <=> ATP. ATP + NDP <=> ADP + Nucleoside triphosphate (R00331, EC 2.7.4.6). Catalysed by nucleoside-diphosphate kinase: ndk (OZ911_04360).

This pathway is Biosynthesis of secondary metabolites - Pseudomonas fortuita.
KEGG pathway pfou01110
